blankName (saracardoso/Metabolic_Models): Transport reactions (part 1 of 22)
Organism: Homo sapiens
4034 reactions and 586 genes.

1. MAR07294
   glucosyl-(alpha-D-mannosyl)6-beta-D-mannosyl-diacetylchitobiosyl-L-asparagine (protein) [endoplasmic reticulum] => glucosyl-(alpha-D-mannosyl)6-beta-D-mannosyl-diacetylchitobiosyl-L-asparagine (protein) [Golgi apparatus]
   MetaNetX MNXR99837

2. MAR07295
   (alpha-D-Glucosyl)3-(alpha-D-mannosyl)8-beta-D-mannosyl-diacetylchitobiosyl-L-asparagine (protein) [endoplasmic reticulum] => (alpha-D-Glucosyl)3-(alpha-D-mannosyl)8-beta-D-mannosyl-diacetylchitobiosyl-L-asparagine (protein) [Golgi apparatus]
   MetaNetX MNXR99853 Closed in the default model.

3. MAR07296
   (alpha-D-Glucosyl)2-(alpha-D-mannosyl)8-beta-D-mannosyl-diacetylchitobiosyl-L-asparagine (protein) [endoplasmic reticulum] => (alpha-D-Glucosyl)2-(alpha-D-mannosyl)8-beta-D-mannosyl-diacetylchitobiosyl-L-asparagine (protein) [Golgi apparatus]
   MetaNetX MNXR99851 Closed in the default model.

4. MAR07297
   (alpha-D-Glucosyl)-(alpha-D-mannosyl)8-beta-D-mannosyl-diacetylchitobiosyl-L-asparagine (protein) [endoplasmic reticulum] => (alpha-D-Glucosyl)-(alpha-D-mannosyl)8-beta-D-mannosyl-diacetylchitobiosyl-L-asparagine (protein) [Golgi apparatus]
   MetaNetX MNXR99840 Closed in the default model.

5. MAR07298
   glucosyl-(alpha-D-mannosyl)7-beta-D-mannosyl-diacetylchitobiosyl-L-asparagine, isoform B (protein) [endoplasmic reticulum] => glucosyl-(alpha-D-mannosyl)7-beta-D-mannosyl-diacetylchitobiosyl-L-asparagine, isoform B (protein) [Golgi apparatus]
   MetaNetX MNXR99838

6. MAR07299
   glucosyl-(alpha-D-mannosyl)7-beta-D-mannosyl-diacetylchitobiosyl-L-asparagine, isoform C (protein) [endoplasmic reticulum] => glucosyl-(alpha-D-mannosyl)7-beta-D-mannosyl-diacetylchitobiosyl-L-asparagine, isoform C (protein) [Golgi apparatus]
   MetaNetX MNXR99839 Closed in the default model.

7. MAR07300
   (alpha-D-mannosyl)7-beta-D-mannosyl-diacetylchitobiosyl-L-asparagine, isoform B (protein) [endoplasmic reticulum] => (alpha-D-mannosyl)7-beta-D-mannosyl-diacetylchitobiosyl-L-asparagine, isoform B (protein) [Golgi apparatus]
   MetaNetX MNXR101323

8. MAR02514
   (4Z,7Z,10Z,13Z,16Z,19Z)-docosahexaenoyl-CoA [cytosol] <=> (4Z,7Z,10Z,13Z,16Z,19Z)-docosahexaenoyl-CoA [peroxisome]

9. MAR02412
   (4Z,7Z,10Z,13Z,16Z)-docosapentaenoyl-CoA [cytosol] <=> (4Z,7Z,10Z,13Z,16Z)-docosapentaenoyl-CoA [peroxisome]

10. MAR03106
   acetyl-CoA [cytosol] => acetyl-CoA [peroxisome] Closed in the default model.

11. MAR03481
   phytanoyl-CoA [cytosol] <=> phytanoyl-CoA [peroxisome]
   Genes: SCP2

12. MAR03517
   4(R),8-dimethyl-nonanoyl-CoA [cytosol] <=> 4(R),8-dimethyl-nonanoyl-CoA [peroxisome]

13. MAR01619, EC 6.2.1.7
   3alpha,7alpha,12alpha-trihydroxy-5beta-cholestanate [cytosol] <=> 3alpha,7alpha,12alpha-trihydroxy-5beta-cholestanate [endoplasmic reticulum]
   Genes: SLC27A5 or SLC27A2
   Evidence: PMID 12543708
   MetaNetX MNXR104803

14. MAR01620, EC 6.2.1.7
   3alpha,7alpha,12alpha-trihydroxy-5beta-cholestanate [cytosol] <=> 3alpha,7alpha,12alpha-trihydroxy-5beta-cholestanate [mitochondria]
   Genes: SLC27A5 or SLC27A2
   Evidence: PMID 12543708
   KEGG R04507; MetaNetX MNXR105206, MNXR108935

15. Lipid, Flip-Flop Intracellular Transport, EC 2.3.1.21
   3alpha,7alpha,12alpha-trihydroxy-5beta-cholestanate [mitochondria] => 3alpha,7alpha,12alpha-trihydroxy-5beta-cholestanate [peroxisome]
   Evidence: PMID 12840657
   MetaNetX MNXR104803 Closed in the default model.

16. MAR01622
   3alpha,7alpha,12alpha-trihydroxy-5beta-cholestanate [cytosol] + ATP [cytosol] + H2O [cytosol] => 3alpha,7alpha,12alpha-trihydroxy-5beta-cholestanate [peroxisome] + ADP [cytosol] + H+ [cytosol] + Pi [cytosol]
   Genes: ABCD3
   Evidence: PMID 17173541
   MetaNetX MNXR106326

17. MAR01623
   3alpha,7alpha,12alpha-trihydroxy-5beta-cholestanate [cytosol] => 3alpha,7alpha,12alpha-trihydroxy-5beta-cholestanate [peroxisome] Closed in the default model.

18. MAR01629, EC 1.14.13.95
   25(R)THCA-CoA [cytosol] <=> 25(R)THCA-CoA [peroxisome]
   Genes: CYP8B1
   Evidence: PMID 12543708
   MetaNetX MNXR125295

19. MAR01630, EC 1.14.13.95
   25(R)THCA-CoA [cytosol] <=> 25(R)THCA-CoA [mitochondria]
   Genes: CYP8B1
   Evidence: PMID 12543708
   MetaNetX MNXR125295

20. MAR01631, EC 1.14.13.95
   25(R)THCA-CoA [cytosol] <=> 25(R)THCA-CoA [endoplasmic reticulum]
   Genes: CYP8B1
   Evidence: PMID 12543708
   MetaNetX MNXR125295

21. Postulated Transport Reaction
   25(R)THCA-CoA [endoplasmic reticulum] + ATP [endoplasmic reticulum] + H2O [endoplasmic reticulum] => 25(R)THCA-CoA [peroxisome] + ADP [endoplasmic reticulum] + H+ [endoplasmic reticulum] + Pi [endoplasmic reticulum]
   Evidence: PMID 12543708, 17034878
   MetaNetX MNXR105424 Closed in the default model.

22. MAR01665, EC 6.2.1.7
   cholate [peroxisome] => cholate [cytosol]
   Genes: SLC27A5 or SLC27A2
   Evidence: PMID 12543708
   MetaNetX MNXR125298

23. MAR01850
   cholate [cytosol] <=> cholate [endoplasmic reticulum]
   Evidence: PMID 15975683
   MetaNetX MNXR105409

24. MAR08658
   ATP [cytosol] + cholate [cytosol] + H2O [cytosol] => ADP [cytosol] + cholate [extracellular] + H+ [cytosol] + Pi [cytosol]
   Genes: ABCB11 or ABCC3
   Rhea 50049, 50048; MetaNetX MNXR96698 Closed in the default model.

25. MAR08659
   cholate [extracellular] + HCO3- [cytosol] => cholate [cytosol] + HCO3- [extracellular]
   Genes: SLCO1A2 or SLCO1B3 or SLCO1B1
   MetaNetX MNXR96695 Closed in the default model.

26. MAR06060
   GSH [cytosol] + HCO3- [cytosol] + lithocholate [extracellular] <=> GSH [extracellular] + HCO3- [extracellular] + lithocholate [cytosol]
   Genes: SLCO1A2 and SLCO1B3
   Evidence: PMID 11076394, 11076396, 14579113
   MetaNetX MNXR106040

27. MAR06095
   bilirubin [extracellular] + GSH [cytosol] + HCO3- [cytosol] <=> bilirubin [cytosol] + GSH [extracellular] + HCO3- [extracellular]
   Genes: SLCO1A2 and SLCO1B3
   Evidence: PMID 11076394, 11076396, 14579113
   MetaNetX MNXR106090

28. MAR04765
   bilirubin [cytosol] => bilirubin [endoplasmic reticulum]
   Evidence: PMID 12883891, 12856180, 11023036, 1554704, 18021224, 4553030, 793184, 8725559, 8781017, 12739169
   MetaNetX MNXR96262 Closed in the default model.

29. MAR05004
   bilirubin [cytosol] + Na+ [cytosol] => bilirubin [endoplasmic reticulum] + Na+ [endoplasmic reticulum]
   Genes: CP
   Evidence: PMID 11023036, 1554704, 18021224, 4553030, 8725559
   MetaNetX MNXR105407 Closed in the default model.

30. MAR06215
   GSH [cytosol] + HCO3- [cytosol] + serotonin [extracellular] <=> GSH [extracellular] + HCO3- [extracellular] + serotonin [cytosol]
   Genes: SLCO1A2 and SLCO1B3
   Evidence: PMID 14579113
   MetaNetX MNXR106207

31. MAR06220
   20-hydroxy-arachidonate [cytosol] + GSH [extracellular] + HCO3- [extracellular] => 20-hydroxy-arachidonate [extracellular] + GSH [cytosol] + HCO3- [cytosol]
   Genes: SLCO2A1
   Evidence: PMID 11076394, 11076396, 14579113
   MetaNetX MNXR106212 Closed in the default model.

32. MAR08771
   ATP [cytosol] + GSH [cytosol] + H2O [cytosol] => ADP [cytosol] + GSH [mitochondria] + H+ [cytosol] + Pi [cytosol]
   Rhea 29792, 29791; MetaNetX MNXR100447 Closed in the default model.

33. MAR06391
   AKG [cytosol] + GSH [mitochondria] <=> AKG [mitochondria] + GSH [cytosol]
   Genes: SLC25A11
   Evidence: PMID 15845418
   MetaNetX MNXR106328

34. MAR04237
   2-oxoadipate [cytosol] + AKG [mitochondria] <=> 2-oxoadipate [mitochondria] + AKG [cytosol]
   Genes: SLC25A21
   Evidence: PMID 14598172
   MetaNetX MNXR94819

35. MAR06014
   AKG [cytosol] + pyruvate [extracellular] <=> AKG [extracellular] + pyruvate [cytosol]
   Genes: SLC16A8 or SLC16A6 or SLC16A7 or SLC16A3 or SLC16A1 or SLC16A4 or SLC16A5
   Evidence: PMID 12739169
   MetaNetX MNXR105995

36. MAR04933
   AKG [extracellular] + Na+ [extracellular] => AKG [cytosol] + Na+ [cytosol]
   Genes: SLC25A19
   Evidence: PMID 11287335, 11327718
   MetaNetX MNXR95660

37. MAR06022
   acetate [extracellular] + AKG [cytosol] => acetate [cytosol] + AKG [extracellular]
   Genes: SLC16A8 or SLC16A6 or SLC16A7 or SLC16A3 or SLC16A1 or SLC16A4 or SLC16A5
   Evidence: PMID 12739169
   MetaNetX MNXR106003 Closed in the default model.

38. MAR06001
   acetate [cytosol] + acetoacetate [extracellular] => acetate [extracellular] + acetoacetate [cytosol]
   Genes: SLC16A8 or SLC16A6 or SLC16A7 or SLC16A3 or SLC16A1 or SLC16A4 or SLC16A5
   Evidence: PMID 12739169
   MetaNetX MNXR105982 Closed in the default model.

39. MAR04934
   acetate [extracellular] + Na+ [extracellular] => acetate [cytosol] + Na+ [cytosol]
   Evidence: PMID 12107270, 12739169, 12829793, 17245649, 18375207, 8476015, 8557697, 9786900
   MetaNetX MNXR95430 Closed in the default model.

40. MAR06015
   acetate [cytosol] + pyruvate [extracellular] => acetate [extracellular] + pyruvate [cytosol]
   Genes: SLC16A8 or SLC16A6 or SLC16A7 or SLC16A3 or SLC16A1 or SLC16A4 or SLC16A5
   Evidence: PMID 12739169
   MetaNetX MNXR105996 Closed in the default model.

41. MAR04935
   acetate [extracellular] + H+ [extracellular] => acetate [cytosol] + H+ [cytosol]
   Genes: SLC16A8 or SLC16A6 or SLC16A7 or SLC16A3 or SLC16A1 or SLC16A4 or SLC16A5
   Evidence: PMID 12107270, 12739169, 12829793, 17173541, 17245649, 18305372, 18375207, 8476015, 8557697, 9651205, 9786900
   MetaNetX MNXR95429 Closed in the default model.

42. MAR06031
   acetate [cytosol] + formate [extracellular] => acetate [extracellular] + formate [cytosol]
   Genes: SLC16A8 or SLC16A6 or SLC16A7 or SLC16A3 or SLC16A1 or SLC16A4 or SLC16A5
   Evidence: PMID 12739169
   MetaNetX MNXR106012 Closed in the default model.

43. MAR06008
   2-hydroxybutyrate [cytosol] + acetate [extracellular] => 2-hydroxybutyrate [extracellular] + acetate [cytosol]
   Genes: SLC16A8 or SLC16A6 or SLC16A7 or SLC16A3 or SLC16A1 or SLC16A4 or SLC16A5
   Evidence: PMID 12739169
   MetaNetX MNXR105989 Closed in the default model.

44. MAR06012
   2-hydroxybutyrate [cytosol] + butyrate [extracellular] <=> 2-hydroxybutyrate [extracellular] + butyrate [cytosol]
   Genes: SLC16A8 or SLC16A6 or SLC16A7 or SLC16A3 or SLC16A1 or SLC16A4 or SLC16A5
   Evidence: PMID 12739169
   MetaNetX MNXR105993

45. MAR06054
   (R)-3-hydroxybutanoate [cytosol] + 2-hydroxybutyrate [extracellular] => (R)-3-hydroxybutanoate [extracellular] + 2-hydroxybutyrate [cytosol]
   Genes: SLC16A8 or SLC16A6 or SLC16A7 or SLC16A3 or SLC16A1 or SLC16A4 or SLC16A5
   Evidence: PMID 12739169
   MetaNetX MNXR106035 Closed in the default model.

46. MAR05018
   (R)-3-hydroxybutanoate [extracellular] + H+ [extracellular] => (R)-3-hydroxybutanoate [cytosol] + H+ [cytosol]
   Genes: SLC16A8 or SLC16A6 or SLC16A7 or SLC16A3 or SLC16A1 or SLC16A4 or SLC16A5
   Evidence: PMID 12739169, 18305372
   MetaNetX MNXR96249 Closed in the default model.

47. MAR06021
   (R)-3-hydroxybutanoate [cytosol] + pyruvate [extracellular] => (R)-3-hydroxybutanoate [extracellular] + pyruvate [cytosol]
   Genes: SLC16A8 or SLC16A6 or SLC16A7 or SLC16A3 or SLC16A1 or SLC16A4 or SLC16A5
   Evidence: PMID 12739169
   MetaNetX MNXR106002 Closed in the default model.

48. MAR06036
   (R)-3-hydroxybutanoate [cytosol] + acetate [extracellular] <=> (R)-3-hydroxybutanoate [extracellular] + acetate [cytosol]
   Genes: SLC16A8 or SLC16A6 or SLC16A7 or SLC16A3 or SLC16A1 or SLC16A4 or SLC16A5
   Evidence: PMID 12739169
   MetaNetX MNXR106017

49. MAR06032
   acetate [cytosol] + propanoate [extracellular] <=> acetate [extracellular] + propanoate [cytosol]
   Genes: SLC16A8 or SLC16A6 or SLC16A7 or SLC16A3 or SLC16A1 or SLC16A4 or SLC16A5
   Evidence: PMID 12739169
   MetaNetX MNXR106013

50. MAR06033
   acetate [extracellular] + L-lactate [cytosol] => acetate [cytosol] + L-lactate [extracellular]
   Genes: SLC16A8 or SLC16A6 or SLC16A7 or SLC16A3 or SLC16A1 or SLC16A4 or SLC16A5
   Evidence: PMID 12739169
   MetaNetX MNXR106014 Closed in the default model.

51. MAR06034
   acetate [cytosol] + butyrate [extracellular] <=> acetate [extracellular] + butyrate [cytosol]
   Genes: SLC16A8 or SLC16A6 or SLC16A7 or SLC16A3 or SLC16A1 or SLC16A4 or SLC16A5
   Evidence: PMID 12739169
   MetaNetX MNXR106015

52. MAR06035
   acetate [cytosol] + retinoate [extracellular] <=> acetate [extracellular] + retinoate [cytosol]
   Genes: SLC16A8 or SLC16A6 or SLC16A7 or SLC16A3 or SLC16A1 or SLC16A4 or SLC16A5
   Evidence: PMID 12739169
   MetaNetX MNXR106016

53. MAR08721
   retinoate [cytosol] => retinoate [extracellular]
   MetaNetX MNXR103426 Closed in the default model.

54. MAR06005
   acetoacetate [cytosol] + retinoate [extracellular] => acetoacetate [extracellular] + retinoate [cytosol]
   Genes: SLC16A8 or SLC16A6 or SLC16A7 or SLC16A3 or SLC16A1 or SLC16A4 or SLC16A5
   Evidence: PMID 12739169
   MetaNetX MNXR105986 Closed in the default model.

55. MAR04976
   acetoacetate [extracellular] + H+ [extracellular] => acetoacetate [cytosol] + H+ [cytosol]
   Genes: SLC16A8 or SLC16A6 or SLC16A7 or SLC16A3 or SLC16A1 or SLC16A4 or SLC16A5
   Evidence: PMID 12107270, 12739169, 12829793, 17173541, 17245649, 18305372, 18375207, 8476015, 8557697, 9786900
   MetaNetX MNXR95207 Closed in the default model.

56. MAR06000
   acetoacetate [cytosol] + pyruvate [extracellular] => acetoacetate [extracellular] + pyruvate [cytosol]
   Genes: SLC16A8 or SLC16A6 or SLC16A7 or SLC16A3 or SLC16A1 or SLC16A4 or SLC16A5
   Evidence: PMID 12739169
   MetaNetX MNXR105475 Closed in the default model.

57. MAR06004
   acetoacetate [extracellular] + L-lactate [cytosol] => acetoacetate [cytosol] + L-lactate [extracellular]
   Genes: SLC16A8 or SLC16A6 or SLC16A7 or SLC16A3 or SLC16A1 or SLC16A4 or SLC16A5
   Evidence: PMID 12739169
   MetaNetX MNXR105985 Closed in the default model.

58. MAR06002
   acetoacetate [cytosol] + formate [extracellular] => acetoacetate [extracellular] + formate [cytosol]
   Genes: SLC16A8 or SLC16A6 or SLC16A7 or SLC16A3 or SLC16A1 or SLC16A4 or SLC16A5
   Evidence: PMID 12739169
   MetaNetX MNXR105983 Closed in the default model.

59. MAR06006
   2-hydroxybutyrate [cytosol] + acetoacetate [extracellular] => 2-hydroxybutyrate [extracellular] + acetoacetate [cytosol]
   Genes: SLC16A8 or SLC16A6 or SLC16A7 or SLC16A3 or SLC16A1 or SLC16A4 or SLC16A5
   Evidence: PMID 12739169
   MetaNetX MNXR105987 Closed in the default model.

60. MAR08075
   2-hydroxybutyrate [extracellular] + H+ [extracellular] => 2-hydroxybutyrate [cytosol] + H+ [cytosol]
   Genes: SLC16A7 or SLC16A3 or SLC16A1
   MetaNetX MNXR94797

61. MAR06007
   2-hydroxybutyrate [cytosol] + pyruvate [extracellular] => 2-hydroxybutyrate [extracellular] + pyruvate [cytosol]
   Genes: SLC16A8 or SLC16A6 or SLC16A7 or SLC16A3 or SLC16A1 or SLC16A4 or SLC16A5
   Evidence: PMID 12739169
   MetaNetX MNXR105988 Closed in the default model.

62. MAR06020
   pyruvate [cytosol] + retinoate [extracellular] => pyruvate [extracellular] + retinoate [cytosol]
   Genes: SLC16A8 or SLC16A6 or SLC16A7 or SLC16A3 or SLC16A1 or SLC16A4 or SLC16A5
   Evidence: PMID 12739169
   MetaNetX MNXR106001 Closed in the default model.

63. MAR04928
   H+ [extracellular] + pyruvate [extracellular] => H+ [cytosol] + pyruvate [cytosol]
   Genes: SLC16A8 or SLC16A6 or SLC16A7 or SLC16A3 or SLC16A1 or SLC16A4 or SLC16A5
   Evidence: PMID 12739169, 18305372
   Rhea 64721, 64720; MetaNetX MNXR103385 Closed in the default model.

64. MAR04926
   H+ [cytosol] + pyruvate [cytosol] => H+ [mitochondria] + pyruvate [mitochondria]
   Genes: MPC1 or MPC2 or MPC1L
   Evidence: PMID 12739169, 18305372
   MetaNetX MNXR103385

65. MAR05426
   acetoacetate [cytosol] + pyruvate [mitochondria] => acetoacetate [mitochondria] + pyruvate [cytosol]
   MetaNetX MNXR105475 Closed in the default model.

66. MAR04930
   H+ [cytosol] + pyruvate [cytosol] <=> H+ [peroxisome] + pyruvate [peroxisome]
   Genes: SLC16A8 or SLC16A6 or SLC16A7 or SLC16A3 or SLC16A1 or SLC16A4 or SLC16A5
   Evidence: PMID 12739169, 18305372
   Rhea 64723, 64720; MetaNetX MNXR103385

67. MAR06016
   formate [cytosol] + pyruvate [extracellular] => formate [extracellular] + pyruvate [cytosol]
   Genes: SLC16A8 or SLC16A6 or SLC16A7 or SLC16A3 or SLC16A1 or SLC16A4 or SLC16A5
   Evidence: PMID 12739169
   MetaNetX MNXR105997 Closed in the default model.

68. MAR06009
   2-hydroxybutyrate [cytosol] + formate [extracellular] => 2-hydroxybutyrate [extracellular] + formate [cytosol]
   Genes: SLC16A8 or SLC16A6 or SLC16A7 or SLC16A3 or SLC16A1 or SLC16A4 or SLC16A5
   Evidence: PMID 12739169
   MetaNetX MNXR105990 Closed in the default model.

69. MAR06037
   formate [cytosol] + propanoate [extracellular] => formate [extracellular] + propanoate [cytosol]
   Genes: SLC16A8 or SLC16A6 or SLC16A7 or SLC16A3 or SLC16A1 or SLC16A4 or SLC16A5
   Evidence: PMID 12739169
   MetaNetX MNXR106018 Closed in the default model.

70. MAR06023
   AKG [cytosol] + formate [extracellular] => AKG [extracellular] + formate [cytosol]
   Genes: SLC16A8 or SLC16A6 or SLC16A7 or SLC16A3 or SLC16A1 or SLC16A4 or SLC16A5
   Evidence: PMID 12739169
   MetaNetX MNXR106004 Closed in the default model.

71. MAR05992
   AKG [extracellular] + 3 Na+ [extracellular] => AKG [cytosol] + 3 Na+ [cytosol]
   Genes: SLC13A3
   Evidence: PMID 12739168, 12915942
   MetaNetX MNXR95662 Closed in the default model.

72. MAR06024
   AKG [cytosol] + propanoate [extracellular] => AKG [extracellular] + propanoate [cytosol]
   Genes: SLC16A8 or SLC16A6 or SLC16A7 or SLC16A3 or SLC16A1 or SLC16A4 or SLC16A5
   Evidence: PMID 12739169
   MetaNetX MNXR106005 Closed in the default model.

73. MAR06025
   acetoacetate [extracellular] + AKG [cytosol] <=> acetoacetate [cytosol] + AKG [extracellular]
   Genes: SLC16A8 or SLC16A6 or SLC16A7 or SLC16A3 or SLC16A1 or SLC16A4 or SLC16A5
   Evidence: PMID 12739169
   MetaNetX MNXR106006

74. MAR06003
   acetoacetate [cytosol] + propanoate [extracellular] => acetoacetate [extracellular] + propanoate [cytosol]
   Genes: SLC16A8 or SLC16A6 or SLC16A7 or SLC16A3 or SLC16A1 or SLC16A4 or SLC16A5
   Evidence: PMID 12739169
   MetaNetX MNXR105984 Closed in the default model.

75. MAR06047
   (R)-3-hydroxybutanoate [cytosol] + acetoacetate [extracellular] => (R)-3-hydroxybutanoate [extracellular] + acetoacetate [cytosol]
   Genes: SLC16A8 or SLC16A6 or SLC16A7 or SLC16A3 or SLC16A1 or SLC16A4 or SLC16A5
   Evidence: PMID 12739169
   MetaNetX MNXR106028 Closed in the default model.

76. MAR06046
   acetoacetate [cytosol] + butyrate [extracellular] => acetoacetate [extracellular] + butyrate [cytosol]
   Genes: SLC16A8 or SLC16A6 or SLC16A7 or SLC16A3 or SLC16A1 or SLC16A4 or SLC16A5
   Evidence: PMID 12739169
   MetaNetX MNXR106027 Closed in the default model.

77. MAR06019
   butyrate [cytosol] + pyruvate [extracellular] => butyrate [extracellular] + pyruvate [cytosol]
   Genes: SLC16A8 or SLC16A6 or SLC16A7 or SLC16A3 or SLC16A1 or SLC16A4 or SLC16A5
   Evidence: PMID 12739169
   MetaNetX MNXR106000 Closed in the default model.

78. MAR00155
   butyrate [extracellular] => butyrate [cytosol]
   Genes: SLC27A6 or FABP3 or SLC27A1 or CD36 or SLC27A3 or FABP2 or FABP1 or FABP7 or FABP5 or SLC27A4 or FABP6 or FABP4 or FABP12 or FABP9 Closed in the default model.

79. MAR06039
   butyrate [cytosol] + formate [extracellular] => butyrate [extracellular] + formate [cytosol]
   Genes: SLC16A8 or SLC16A6 or SLC16A7 or SLC16A3 or SLC16A1 or SLC16A4 or SLC16A5
   Evidence: PMID 12739169
   MetaNetX MNXR106020 Closed in the default model.

80. MAR06027
   AKG [cytosol] + butyrate [extracellular] => AKG [extracellular] + butyrate [cytosol]
   Genes: SLC16A8 or SLC16A6 or SLC16A7 or SLC16A3 or SLC16A1 or SLC16A4 or SLC16A5
   Evidence: PMID 12739169
   MetaNetX MNXR106008 Closed in the default model.

81. MAR06029
   (R)-3-hydroxybutanoate [cytosol] + AKG [extracellular] => (R)-3-hydroxybutanoate [extracellular] + AKG [cytosol]
   Genes: SLC16A8 or SLC16A6 or SLC16A7 or SLC16A3 or SLC16A1 or SLC16A4 or SLC16A5
   Evidence: PMID 12739169
   MetaNetX MNXR106010 Closed in the default model.

82. MAR06026
   AKG [cytosol] + L-lactate [extracellular] => AKG [extracellular] + L-lactate [cytosol]
   Genes: SLC16A8 or SLC16A6 or SLC16A7 or SLC16A3 or SLC16A1 or SLC16A4 or SLC16A5
   Evidence: PMID 12739169
   MetaNetX MNXR106007 Closed in the default model.

83. MAR06030
   2-hydroxybutyrate [cytosol] + AKG [extracellular] => 2-hydroxybutyrate [extracellular] + AKG [cytosol]
   Genes: SLC16A8 or SLC16A6 or SLC16A7 or SLC16A3 or SLC16A1 or SLC16A4 or SLC16A5
   Evidence: PMID 12739169
   MetaNetX MNXR106011 Closed in the default model.

84. MAR06028
   AKG [cytosol] + retinoate [extracellular] => AKG [extracellular] + retinoate [cytosol]
   Genes: SLC16A8 or SLC16A6 or SLC16A7 or SLC16A3 or SLC16A1 or SLC16A4 or SLC16A5
   Evidence: PMID 12739169
   MetaNetX MNXR106009 Closed in the default model.

85. Transport of Kynurenic Acid
   AKG [cytosol] + 4-hydroxy-2-quinolinecarboxylic acid [extracellular] <=> 4-hydroxy-2-quinolinecarboxylic acid [cytosol] + AKG [extracellular]
   Genes: SLC22A8 or SLC22A6

86. Transport of 2-Oxoadipate by Alpha-Ketoglutarate Antiport, EC 3.1.1.4
   2-oxoadipate [cytosol] + AKG [extracellular] => AKG [cytosol] + 2-oxoadipate [extracellular] Closed in the default model.

87. MAR09623
   AKG [cytosol] + dehydroepiandrosterone sulfate [extracellular] => AKG [extracellular] + dehydroepiandrosterone sulfate [cytosol]
   Genes: SLC22A7 or SLC22A11

88. Transport of Homovanillate by Oat3
   AKG [extracellular] + homovanillate [cytosol] => AKG [cytosol] + homovanillate [extracellular]
   Genes: SLC22A8
   Evidence: PMID 11967025, 12679720, 21865262 Closed in the default model.

89. MAR09624
   AKG [cytosol] + estrone 3-sulfate [extracellular] => AKG [extracellular] + estrone 3-sulfate [cytosol]
   Genes: SLC22A7 or SLC22A11

90. Transport of 3-Hydroxy-Glutarate, Extracellular, Antiport
   AKG [extracellular] + 3-Hydroxy-Glutarate [cytosol] <=> AKG [cytosol] + 3-Hydroxy-Glutarate [extracellular]
   Genes: SLC22A8

91. MAR08022
   AKG [cytosol] + L-2-aminoadipate [mitochondria] => AKG [mitochondria] + L-2-aminoadipate [cytosol]
   Genes: SLC25A21
   MetaNetX MNXR94780 Closed in the default model.

92. MAR04851
   AKG [cytosol] + succinate [mitochondria] <=> AKG [mitochondria] + succinate [cytosol]
   Genes: SLC25A10
   Evidence: PMID 14598172, 17173541, 18406340, 10585886, 4424886, 4441366, 5099217, 8329439
   MetaNetX MNXR105393

93. MAR04852
   AKG [cytosol] + malate [mitochondria] <=> AKG [mitochondria] + malate [cytosol]
   Genes: SLC25A11
   Evidence: PMID 14598172, 17173541, 18406340, 10585886, 4424886, 4441366, 5099217, 8329439
   MetaNetX MNXR95659

94. MAR06286
   AKG [mitochondria] + citrate [cytosol] + H+ [cytosol] => AKG [cytosol] + citrate [mitochondria] + H+ [mitochondria]
   Genes: SLC25A1
   Evidence: PMID 14598172
   MetaNetX MNXR106262

95. MAR06330
   AKG [cytosol] + Pi [mitochondria] => AKG [mitochondria] + Pi [cytosol]
   Genes: SLC25A10
   Evidence: PMID 14598172, 10585886, 4424886, 4441366, 5099217, 8329439
   MetaNetX MNXR106292

96. MAR06289
   AKG [mitochondria] + H+ [cytosol] + isocitrate [cytosol] => AKG [cytosol] + H+ [mitochondria] + isocitrate [mitochondria]
   Genes: SLC25A1
   Evidence: PMID 14598172
   MetaNetX MNXR106265

97. MAR00713
   AKG [cytosol] + isocitrate [peroxisome] => AKG [peroxisome] + isocitrate [cytosol]
   Genes: HIF1A
   Evidence: PMID 16919238, 14598172, 18406340, 8132483, 16919238, 17173541
   MetaNetX MNXR95658

98. MAR07797
   AKG [cytosol] <=> AKG [peroxisome]
   MetaNetX MNXR95663

99. MAR04972
   citrate [cytosol] + isocitrate [mitochondria] <=> citrate [mitochondria] + isocitrate [cytosol]
   Genes: SLC25A1
   Evidence: PMID 14598172
   MetaNetX MNXR96755

100. MAR04964
   citrate [mitochondria] + H+ [mitochondria] + malate [cytosol] => citrate [cytosol] + H+ [cytosol] + malate [mitochondria]
   Genes: SLC25A1
   Evidence: PMID 14598172, 18406340, 8132483, 16919238, 17173541
   MetaNetX MNXR96753

101. MAR04971
   citrate [mitochondria] + PEP [cytosol] <=> citrate [cytosol] + PEP [mitochondria]
   Genes: SLC25A1
   Evidence: PMID 14598172
   MetaNetX MNXR96754

102. MAR06276
   cis-aconitate [cytosol] + citrate [mitochondria] <=> cis-aconitate [mitochondria] + citrate [cytosol]
   Genes: SLC25A1
   Evidence: PMID 14598172
   MetaNetX MNXR106253

103. MAR06277
   cis-aconitate [cytosol] + isocitrate [mitochondria] <=> cis-aconitate [mitochondria] + isocitrate [cytosol]
   Genes: SLC25A1
   Evidence: PMID 14598172
   MetaNetX MNXR106254

104. MAR06298
   cis-aconitate [mitochondria] + PEP [cytosol] <=> cis-aconitate [cytosol] + PEP [mitochondria]
   Genes: SLC25A1
   Evidence: PMID 14598172
   MetaNetX MNXR106274

105. MAR06293
   AKG [mitochondria] + cis-aconitate [cytosol] + H+ [cytosol] => AKG [cytosol] + cis-aconitate [mitochondria] + H+ [mitochondria]
   Genes: SLC25A1
   Evidence: PMID 14598172
   MetaNetX MNXR106269

106. Mitochondrial Carrier (Mc) Tcdb:2.A.29.7.2
   AKG [cytosol] + isocitrate [mitochondria] <=> AKG [mitochondria] + isocitrate [cytosol]
   Genes: SLC25A1
   Evidence: PMID 14598172, 16919238, 17173541, 18406340, 8132483
   MetaNetX MNXR95658

107. Mitochondrial Carrier (Mc) Tcdb:2.A.29.7.2
   AKG [cytosol] + citrate [mitochondria] <=> AKG [mitochondria] + citrate [cytosol]
   Genes: SLC25A1
   Evidence: PMID 14598172, 16919238, 17173541, 18406340, 8132483
   MetaNetX MNXR95654

108. Mitochondrial Carrier (Mc) Tcdb:2.A.29.7.2
   AKG [cytosol] + cis-aconitate [mitochondria] <=> AKG [mitochondria] + cis-aconitate [cytosol]
   Genes: SLC25A1
   Evidence: PMID 14598172, 16919238, 17173541, 18406340, 8132483
   MetaNetX MNXR106258

109. MAR06294
   cis-aconitate [cytosol] + H+ [cytosol] + succinate [mitochondria] => cis-aconitate [mitochondria] + H+ [mitochondria] + succinate [cytosol]
   Genes: SLC25A1
   Evidence: PMID 14598172
   MetaNetX MNXR106270

110. Mitochondrial Carrier (Mc) Tcdb:2.A.29.7.2
   cis-aconitate [mitochondria] + succinate [cytosol] <=> cis-aconitate [cytosol] + succinate [mitochondria]
   Genes: SLC25A1
   Evidence: PMID 14598172, 16919238, 17173541, 18406340, 8132483
   MetaNetX MNXR106259

111. MAR06295
   cis-aconitate [cytosol] + H+ [cytosol] + malate [mitochondria] => cis-aconitate [mitochondria] + H+ [mitochondria] + malate [cytosol]
   Genes: SLC25A1
   Evidence: PMID 14598172
   MetaNetX MNXR106271

112. Mitochondrial Carrier (Mc) Tcdb:2.A.29.7.2
   cis-aconitate [mitochondria] + malate [cytosol] <=> cis-aconitate [cytosol] + malate [mitochondria]
   Genes: SLC25A1
   Evidence: PMID 14598172, 16919238, 17173541, 18406340, 8132483
   MetaNetX MNXR106260

113. MAR06296
   cis-aconitate [cytosol] + H+ [cytosol] + oxalate [mitochondria] => cis-aconitate [mitochondria] + H+ [mitochondria] + oxalate [cytosol]
   Genes: SLC25A1
   Evidence: PMID 14598172
   MetaNetX MNXR106272

114. Mitochondrial Carrier (Mc) Tcdb:2.A.29.7.2
   cis-aconitate [mitochondria] + oxalate [cytosol] <=> cis-aconitate [cytosol] + oxalate [mitochondria]
   Genes: SLC25A1
   Evidence: PMID 14598172, 16919238, 17173541, 18406340, 8132483
   MetaNetX MNXR106261

115. Transport of Cis-Aconitate, Extracellular
   cis-aconitate [cytosol] + 3 Na+ [cytosol] => 3 Na+ [extracellular] + cis-aconitate [extracellular] Closed in the default model.

116. MAR06288
   citrate [cytosol] + H+ [cytosol] + oxalate [mitochondria] => citrate [mitochondria] + H+ [mitochondria] + oxalate [cytosol]
   Genes: SLC25A1
   Evidence: PMID 14598172
   MetaNetX MNXR106264

117. MAR04957
   citrate [mitochondria] => citrate [cytosol] Closed in the default model.

118. MAR06287
   citrate [cytosol] + H+ [cytosol] + succinate [mitochondria] => citrate [mitochondria] + H+ [mitochondria] + succinate [cytosol]
   Genes: SLC25A1
   Evidence: PMID 14598172
   MetaNetX MNXR106263

119. Citrate Transport, Mitochondrial, EC 4.2.1.56
   citrate [cytosol] + malate [mitochondria] <=> citrate [mitochondria] + malate [cytosol]
   Genes: SLC25A1
   Evidence: PMID 14598172
   MetaNetX MNXR96753

120. Mitochondrial Carrier (Mc) Tcdb:2.A.29.7.2
   citrate [cytosol] + succinate [mitochondria] <=> citrate [mitochondria] + succinate [cytosol]
   Genes: SLC25A1
   Evidence: PMID 14598172, 16919238, 17173541, 18406340, 8132483
   Rhea 28838, 28835; MetaNetX MNXR96752

121. Mitochondrial Carrier (Mc) Tcdb:2.A.29.7.2
   citrate [mitochondria] + oxalate [cytosol] <=> citrate [cytosol] + oxalate [mitochondria]
   Genes: SLC25A1
   Evidence: PMID 14598172, 16919238, 17173541, 18406340, 8132483
   MetaNetX MNXR106255

122. MAR06292
   H+ [cytosol] + isocitrate [cytosol] + oxalate [mitochondria] => H+ [mitochondria] + isocitrate [mitochondria] + oxalate [cytosol]
   Genes: SLC25A1
   Evidence: PMID 14598172
   MetaNetX MNXR106268

123. MAR06297
   isocitrate [mitochondria] + PEP [cytosol] <=> isocitrate [cytosol] + PEP [mitochondria]
   Genes: SLC25A1
   Evidence: PMID 14598172
   MetaNetX MNXR106273

124. MAR06290
   H+ [cytosol] + isocitrate [cytosol] + succinate [mitochondria] => H+ [mitochondria] + isocitrate [mitochondria] + succinate [cytosol]
   Genes: SLC25A1
   Evidence: PMID 14598172
   MetaNetX MNXR106266

125. Mitochondrial Carrier (Mc) Tcdb:2.A.29.7.2
   isocitrate [mitochondria] + malate [cytosol] <=> isocitrate [cytosol] + malate [mitochondria]
   Genes: SLC25A1
   Evidence: PMID 14598172, 16919238, 17173541, 18406340, 8132483
   MetaNetX MNXR101344

126. MAR06291
   H+ [cytosol] + isocitrate [cytosol] + malate [mitochondria] => H+ [mitochondria] + isocitrate [mitochondria] + malate [cytosol]
   Genes: SLC25A1
   Evidence: PMID 14598172
   MetaNetX MNXR106267

127. Mitochondrial Carrier (Mc) Tcdb:2.A.29.7.2
   isocitrate [mitochondria] + succinate [cytosol] <=> isocitrate [cytosol] + succinate [mitochondria]
   Genes: SLC25A1
   Evidence: PMID 14598172, 16919238, 17173541, 18406340, 8132483
   MetaNetX MNXR106256

128. MAR06986
   isocitrate [cytosol] <=> isocitrate [peroxisome]

129. Mitochondrial Carrier (Mc) Tcdb:2.A.29.7.2
   isocitrate [mitochondria] + oxalate [cytosol] <=> isocitrate [cytosol] + oxalate [mitochondria]
   Genes: SLC25A1
   Evidence: PMID 14598172, 16919238, 17173541, 18406340, 8132483
   MetaNetX MNXR106257

130. Transport of Isocitrate
   isocitrate [extracellular] <=> isocitrate [cytosol]

131. MAR04854
   fumarate [cytosol] + succinate [mitochondria] <=> fumarate [mitochondria] + succinate [cytosol]
   Genes: SLC25A10
   Evidence: PMID 14598172, 17173541, 18406340, 10585886, 4424886, 4441366, 5099217, 8329439
   Rhea 29326, 29323; MetaNetX MNXR104633

132. MAR04855
   fumarate [cytosol] + malate [mitochondria] <=> fumarate [mitochondria] + malate [cytosol]
   Genes: SLC25A11
   Evidence: PMID 14598172, 17173541, 18406340, 10585886, 4424886, 4441366, 5099217, 8329439
   MetaNetX MNXR105394

133. MAR06521
   fumarate [cytosol] + thiosulfate [mitochondria] <=> fumarate [mitochondria] + thiosulfate [cytosol]
   Genes: SLC25A10
   MetaNetX MNXR99710

134. MAR08741
   fumarate [cytosol] + sulfite [mitochondria] <=> fumarate [mitochondria] + sulfite [cytosol]
   Genes: SLC25A10
   MetaNetX MNXR99716

135. MAR08742
   fumarate [cytosol] + sulfate [mitochondria] <=> fumarate [mitochondria] + sulfate [cytosol]
   Genes: SLC25A10
   MetaNetX MNXR99710

136. MAR01913
   2 ATP [cytosol] + 2 H2O [cytosol] + sulfate [cytosol] => 2 ADP [cytosol] + 2 H+ [cytosol] + 2 Pi [cytosol] + sulfate [extracellular]
   Evidence: PMID 15297262
   MetaNetX MNXR105437 Closed in the default model.

137. MAR01914
   HCO3- [cytosol] + sulfate [extracellular] => HCO3- [extracellular] + sulfate [cytosol]
   Genes: SLC26A3 or SLC26A8 or SLC26A1 or SLC26A7 or SLC26A2 or SLC26A9 or SLC26A11
   Evidence: PMID 12759755 Closed in the default model.

138. MAR06073
   HCO3- [cytosol] + S-glutathionyl-ethacrynic acid [cytosol] + taurolithocholate [extracellular] <=> HCO3- [extracellular] + S-glutathionyl-ethacrynic acid [extracellular] + taurolithocholate [cytosol]
   Genes: SLCO1A2 and SLCO1B3
   Evidence: PMID 11076394, 11076396, 14579113
   MetaNetX MNXR106068

139. MAR06076
   glycolithocholate [extracellular] + HCO3- [cytosol] + S-glutathionyl-ethacrynic acid [cytosol] <=> glycolithocholate [cytosol] + HCO3- [extracellular] + S-glutathionyl-ethacrynic acid [extracellular]
   Genes: SLCO1A2 and SLCO1B3
   Evidence: PMID 11076394, 11076396, 14579113
   MetaNetX MNXR106071

140. MAR06079
   HCO3- [cytosol] + S-glutathionyl-ethacrynic acid [cytosol] + ursodeoxycholate [extracellular] <=> HCO3- [extracellular] + S-glutathionyl-ethacrynic acid [extracellular] + ursodeoxycholate [cytosol]
   Genes: SLCO1A2 and SLCO1B3
   Evidence: PMID 11076394, 11076396, 14579113
   MetaNetX MNXR106074

141. MAR06082
   HCO3- [cytosol] + S-glutathionyl-ethacrynic acid [cytosol] + tauroursodeoxycholate [extracellular] <=> HCO3- [extracellular] + S-glutathionyl-ethacrynic acid [extracellular] + tauroursodeoxycholate [cytosol]
   Genes: SLCO1A2 and SLCO1B3
   Evidence: PMID 11076394, 11076396, 14579113
   MetaNetX MNXR106077

142. MAR06083
   glutathionyl-leukotriene C4 [cytosol] + glycoursodeoxycholate [extracellular] + HCO3- [cytosol] <=> glutathionyl-leukotriene C4 [extracellular] + glycoursodeoxycholate [cytosol] + HCO3- [extracellular]
   Genes: SLCO1A2 and SLCO1B3
   Evidence: PMID 11076394, 11076396, 14579113
   MetaNetX MNXR106078

143. MAR06142
   20-hydroxy-arachidonate [cytosol] + glutathionyl-leukotriene C4 [extracellular] + HCO3- [extracellular] => 20-hydroxy-arachidonate [extracellular] + glutathionyl-leukotriene C4 [cytosol] + HCO3- [cytosol]
   Genes: SLCO1B1
   Evidence: PMID 14579113, 11076396
   MetaNetX MNXR106133 Closed in the default model.

144. MAR01898
   glutathionyl-leukotriene C4 [cytosol] + HCO3- [cytosol] + noradrenaline [extracellular] => glutathionyl-leukotriene C4 [extracellular] + HCO3- [extracellular] + noradrenaline [cytosol]
   Genes: SLC7A9 or SLCO1A2 or SLCO1B3
   Evidence: PMID 14579113
   MetaNetX MNXR106300 Closed in the default model.

145. MAR06163
   glutathionyl-leukotriene C4 [cytosol] + HCO3- [cytosol] + prostaglandin A1 [extracellular] <=> glutathionyl-leukotriene C4 [extracellular] + HCO3- [extracellular] + prostaglandin A1 [cytosol]
   Genes: SLCO1B1
   Evidence: PMID 14579113, 11076396
   MetaNetX MNXR106154

146. MAR06196
   glutathionyl-leukotriene C4 [cytosol] + HCO3- [cytosol] + prostaglandin F1alpha [extracellular] <=> glutathionyl-leukotriene C4 [extracellular] + HCO3- [extracellular] + prostaglandin F1alpha [cytosol]
   Genes: SLCO1B1
   Evidence: PMID 14579113, 11076396
   MetaNetX MNXR106187

147. MAR06088
   HCO3- [cytosol] + S-glutathionyl-ethacrynic acid [cytosol] + sulfoglycolithocholate [extracellular] <=> HCO3- [extracellular] + S-glutathionyl-ethacrynic acid [extracellular] + sulfoglycolithocholate [cytosol]
   Genes: SLCO1A2 and SLCO1B3
   Evidence: PMID 11076394, 11076396, 14579113
   MetaNetX MNXR106083

148. MAR06094
   HCO3- [cytosol] + S-glutathionyl-ethacrynic acid [cytosol] + sulfochenodeoxycholate [extracellular] <=> HCO3- [extracellular] + S-glutathionyl-ethacrynic acid [extracellular] + sulfochenodeoxycholate [cytosol]
   Genes: SLCO1A2 and SLCO1B3
   Evidence: PMID 11076394, 11076396, 14579113
   MetaNetX MNXR106089

149. MAR06113
   HCO3- [cytosol] + S-glutathionyl-ethacrynic acid [cytosol] + thyroxine [extracellular] <=> HCO3- [extracellular] + S-glutathionyl-ethacrynic acid [extracellular] + thyroxine [cytosol]
   Genes: SLCO1A2 and SLCO1B3
   Evidence: PMID 14579113, 11076396
   MetaNetX MNXR106105

150. MAR06141
   HCO3- [cytosol] + LTD4 [extracellular] + S-glutathionyl-ethacrynic acid [cytosol] <=> HCO3- [extracellular] + LTD4 [cytosol] + S-glutathionyl-ethacrynic acid [extracellular]
   Genes: SLCO1B1
   Evidence: PMID 14579113, 11076396
   MetaNetX MNXR106132

151. MAR06143
   20-hydroxy-arachidonate [cytosol] + HCO3- [extracellular] + S-glutathionyl-2-4-dinitrobenzene [extracellular] => 20-hydroxy-arachidonate [extracellular] + HCO3- [cytosol] + S-glutathionyl-2-4-dinitrobenzene [cytosol]
   Genes: SLCO1B1
   Evidence: PMID 14579113, 11076396
   MetaNetX MNXR106134 Closed in the default model.

152. MAR01878
   HCO3- [cytosol] + taurocholate [extracellular] => HCO3- [extracellular] + taurocholate [cytosol]
   Genes: SLCO1A2 or SLCO4A1 or SLCO1B3 or SLCO1B1
   MetaNetX MNXR104742

153. MAR06144
   20-hydroxy-arachidonate [cytosol] + HCO3- [extracellular] + S-glutathionyl-ethacrynic acid [extracellular] => 20-hydroxy-arachidonate [extracellular] + HCO3- [cytosol] + S-glutathionyl-ethacrynic acid [cytosol]
   Genes: SLCO1B1
   Evidence: PMID 14579113, 11076396
   MetaNetX MNXR106135 Closed in the default model.

154. MAR01899
   HCO3- [cytosol] + noradrenaline [extracellular] + S-glutathionyl-2-4-dinitrobenzene [cytosol] => HCO3- [extracellular] + noradrenaline [cytosol] + S-glutathionyl-2-4-dinitrobenzene [extracellular]
   Genes: SLC7A9 or SLCO1A2 or SLCO1B3
   Evidence: PMID 14579113
   MetaNetX MNXR106301 Closed in the default model.

155. MAR06150
   HCO3- [cytosol] + leukotriene A4 [extracellular] + S-glutathionyl-ethacrynic acid [cytosol] <=> HCO3- [extracellular] + leukotriene A4 [cytosol] + S-glutathionyl-ethacrynic acid [extracellular]
   Genes: SLCO1B1
   Evidence: PMID 14579113, 11076396
   MetaNetX MNXR106141